Vitamin B6 metabolism in Yersinia pestis bv. Medievalis (strain Harbin 35)
Subsystem of Path2Models BMID000000142777, a genome-scale metabolic model of Yersinia pestis bv. Medievalis (strain Harbin 35). It holds 17 reactions and 8 genes.
The model assigns no subsystems; reactions are grouped by the KEGG pathway of their KEGG reaction, so a group may be only a fragment of its pathway. Arrows are two-way because the pipeline did not curate directions.

1. Pyridoxamine-5'-phosphate:oxygen oxidoreductase (deaminating) (MNXR4532_i), EC 1.4.3.5
   H2O + pyridoxamine 5'-phosphate(1-) + dioxygen <-> NH4(+) + pyridoxal 5'-phosphate + hydrogen peroxide  (intracellular)
   Genes: YPC_2000

2. Pyridoxamine:oxygen oxidoreductase (deaminating) (MNXR14875_i), EC 1.4.3.5
   H2O + dioxygen + pyridoxaminium(1+) <-> NH4(+) + hydrogen peroxide + pyridoxal  (intracellular)
   Genes: YPC_2000

3. ATP:pyridoxal 5'-phosphotransferase (MNXR4538_i), EC 2.7.1.35
   H(+) + pyridoxal 5'-phosphate + ADP <-> ATP + pyridoxal  (intracellular)
   Genes: YPC_1998

4. Pyridoxine:oxygen oxidoreductase (deaminating) (MNXR4540_i), EC 1.1.3.12, 1.4.3.5
   dioxygen + pyridoxine <-> hydrogen peroxide + pyridoxal  (intracellular)
   Genes: YPC_2000

5. Pyridoxine:NADP+ 4-oxidoreductase (MNXR6914_i), EC 1.1.1.65
   H(+) + pyridoxal + NADPH <-> pyridoxine + NADP(+)  (intracellular)
   Genes: YPC_2000

6. ATP:pyridoxine 5'-phosphotransferase (MNXR4539_i), EC 2.7.1.-, 2.7.1.35
   H(+) + pyridoxine 5'-phosphate(2-) + ADP <-> ATP + pyridoxine  (intracellular)
   Genes: YPC_1998

7. pyridoxine-5'-phosphate phosphohydrolase (MNXR4141_i), EC 3.1.3.74
   H2O + pyridoxine 5'-phosphate(2-) <-> pyridoxine + phosphate  (intracellular)
   Genes: YPC_1998

8. pyridoxal-5'-phosphate phosphohydrolase (MNXR4543_i), EC 3.1.3.74
   pyridoxal + phosphate <-> pyridoxal 5'-phosphate + H2O  (intracellular)
   Genes: YPC_1998

9. Pyridoxine 5-phosphate:oxygen oxidoreductase (MNXR4138_i), EC 1.4.3.5
   dioxygen + pyridoxine 5'-phosphate(2-) <-> pyridoxal 5'-phosphate + hydrogen peroxide  (intracellular)
   Genes: YPC_2000

10. ATP:pyridoxal 5'-phosphotransferase (MNXR4534_i), EC 2.7.1.35
   H(+) + pyridoxamine 5'-phosphate(1-) + ADP <-> ATP + pyridoxaminium(1+)  (intracellular)
   Genes: YPC_1998

11. pyridoxamine-5'-phosphate phosphohydrolase (MNXR3064_i), EC 3.1.3.74
   H2O + pyridoxamine 5'-phosphate(1-) <-> pyridoxaminium(1+) + phosphate  (intracellular)
   Genes: YPC_1998

12. pyridoxine 5'-phosphate synthase (MNXR8716_i), EC 2.6.99.2
   H(+) + 2 H2O + pyridoxine 5'-phosphate(2-) + phosphate <-> 3-ammonio-2-oxopropyl phosphate(1-) + 1-deoxy-D-xylulose 5-phosphate(2-)  (intracellular)
   Genes: YPC_3129

13. O-Phospho-4-hydroxy-L-threonine phospho-lyase (adding water) (MNXR239_i), EC 4.2.3.1
   H2O + 4-(phosphonooxy)-L-threonine <-> 4-hydroxy-L-threonine + phosphate  (intracellular)
   Genes: YPC_4127

14. NAD-dependent threonine 4-phosphate dehydrogenase (MNXR56517_i), EC 1.1.1.262
   2 H(+) + NADH(2-) + (2S)-2-amino-3-oxo-4-(phosphonatooxy)butanoate <-> 4-(phosphonooxy)-L-threonine + NAD(+)  (intracellular)
   Genes: YPC_4005

15. 4-phospho-D-erythronate:NAD+ 2-oxidoreductase (MNXR4160_i), EC 1.1.1.290
   H(+) + NADH(2-) + (R)-3-hydroxy-2-oxo-4-(phosphonatoooxy)butanoate <-> 4-O-phosphonato-D-erythronate(3-) + NAD(+)  (intracellular)
   Genes: YPC_1517

16. D-erythrose 4-phosphate:NAD+ oxidoreductase (MNXR1822_i), EC 1.2.1.72
   H2O + D-erythrose 4-phosphate(2-) + NAD(+) <-> 2 H(+) + NADH(2-) + 4-O-phosphonato-D-erythronate(3-)  (intracellular)
   Genes: YPC_0880

17. O-Phospho-4-hydroxy-L-threonine:2-oxoglutarate aminotransferase (MNXR32039_i), EC 2.6.1.52
   2-oxoglutarate + 4-(phosphonooxy)-L-threonine <-> (R)-3-hydroxy-2-oxo-4-(phosphonatoooxy)butanoate + L-glutamate  (intracellular)
   Genes: YPC_2782

Genes: YPC_2000, YPC_1998, YPC_4127, YPC_4005, YPC_2782, YPC_1517, YPC_0880, YPC_3129